TCA cycle V (2-oxoglutarate:ferredoxin oxidoreductase) in Pseudomonas putida KT2440
Subsystem of RA7 (SystemsBioinformatics/pub-data), a genome-scale metabolic model of Pseudomonas putida KT2440. It holds 9 reactions and 13 genes.

reaction | equation | compartment | EC | gene rule | PMID
citrate synthase; | acetyl-CoA + oxaloacetate + H2O -> citrate + coenzyme A + H+ | system | 2.3.3.16, 2.3.3.1 | PP_4194 | -
aconitase;citrate hydro-lyase (cis-aconitate-forming);aconitate hydratase;citrate dehydratase;Cytoplasmic aconitate hydratase | citrate <-> cis-aconitate + H2O | system | - | PP_2112 or PP_2336 or PP_2339 | -
aconitate hydratase;D-threo-isocitrate hydro-lyase (cis-aconitate-forming);aconitase | cis-aconitate + H2O <-> D-threo-isocitrate | system | - | PP_2112 or PP_2336 or PP_2339 | -
isocitrate lyase | D-threo-isocitrate <-> glyoxylate + succinate | system | 4.1.3.1 | PP_4116 | -
malate synthase A;malate synthase G | acetyl-CoA + glyoxylate + H2O -> coenzyme A + (S)-malate + H+ | system | 2.3.3.9 | PP_0356 | -
malate dehydrogenase;malate dehydrogenase (NAD);malate dehydrogenase (NAD-linked) | (S)-malate + NAD+ <-> NADH + oxaloacetate + H+ | system | 1.1.1.37 | PP_0654 | -
fumarase;fumarase B;fumarate hydratase;fumarase C;;fumarase A | (S)-malate <-> fumarate + H2O | system | 4.2.1.2 | PP_0897 or PP_0944 or PP_1755 | -
succinyl-CoA synthetase;succinyl-CoA synthetase (ADP-forming);succinyl-CoA ligase;succinate-CoA ligase;Succinyl-CoA ligase | ATP + coenzyme A + succinate <-> ADP + phosphate + succinyl-CoA | system | 6.2.1.5 | PP_4185 or PP_4186 | -
isocitrate dehydrogenase;NADP-dependent isocitrate dehydrogenase;NADP+-dependent isocitrate dehydrogenase | NADP+ + D-threo-isocitrate <-> 2-oxoglutarate + CO2 + NADPH | system | 1.1.1.42 | PP_4012 | -